Cardiolipin Biosynthesis CL(18:1(9Z)/18:1(11Z)/22:6(4Z,7Z,10Z,13Z,16Z,19Z)/16:0) (SMP0070927, PW071943)

Organism: Mus musculus
Category: Metabolic

Description
Cardiolipin (CL) is an important component of the inner mitochondrial membrane where it constitutes about 20% of the total lipid composition. It is essential for the optimal function of numerous enzymes that are involved in mitochondrial energy metabolism (Wikipedia). Cardiolipin biosynthesis occurs mainly in the mitochondria, but there also exists an alternative synthesis route for CDP-diacylglycerol that takes place in the endoplasmic reticulum. This second route may supplement this pathway. All membrane-localized enzymes are coloured dark green in the image. First, dihydroxyacetone phosphate (or glycerone phosphate) from glycolysis is used by the cytosolic enzyme glycerol-3-phosphate dehydrogenase [NAD(+)] to synthesize sn-glycerol 3-phosphate. Second, the mitochondrial outer membrane enzyme glycerol-3-phosphate acyltransferase esterifies an acyl-group to the sn-1 position of sn-glycerol 3-phosphate to form 1-acyl-sn-glycerol 3-phosphate (lysophosphatidic acid or LPA). Third, the enzyme 1-acyl-sn-glycerol-3-phosphate acyltransferase converts LPA into phosphatidic acid (PA or 1,2-diacyl-sn-glycerol 3-phosphate) by esterifying an acyl-group to the sn-2 position of the glycerol backbone. PA is then transferred to the inner mitochondrial membrane to continue cardiolipin synthesis. Fourth, magnesium-dependent phosphatidate cytidylyltransferase catalyzes the conversion of PA into CDP-diacylglycerol. Fifth, CDP-diacylglycerol--glycerol-3-phosphate 3-phosphatidyltransferase synthesizes phosphatidylglycerophosphate (PGP). Sixth, phosphatidylglycerophosphatase and protein-tyrosine phosphatase dephosphorylates PGP to form phosphatidylglycerol (PG). Last, cardiolipin synthase catalyzes the synthesis of cardiolipin by transferring a phosphatidyl group from a second CDP-diacylglycerol to PG. It requires a divalent metal cation cofactor.

Steps
1. NADH + Dihydroxyacetone phosphate + Hydrogen Ion => NAD + Glycerol 3-phosphate; enzyme: Glycerol-3-phosphate dehydrogenase [NAD(+)], cytoplasmic (Gpd1)
2. Oleoyl-CoA + Glycerol 3-phosphate => Coenzyme A + LPA(18:1(9Z)/0:0); enzyme: Glycerol-3-phosphate acyltransferase 1, mitochondrial (Gpam)
3. LPA(18:1(9Z)/0:0) + cis-Vaccenoyl-CoA => Coenzyme A + PA(18:1(9Z)/18:1(11Z)); enzyme: 1-acyl-sn-glycerol-3-phosphate acyltransferase epsilon (Agpat5)
4. Transport: PA(18:1(9Z)/18:1(11Z)) [Mitochondrial Outer Membrane] => PA(18:1(9Z)/18:1(11Z)) [Mitochondrial Inner Membrane]
5. Cytidine triphosphate + PA(18:1(9Z)/18:1(11Z)) => CDP-DG(18:1(9Z)/18:1(11Z)) + Pyrophosphate; enzyme: Phosphatidate cytidylyltransferase 2 (Cds2); EC 2.7.7.41
6. CDP-DG(18:1(9Z)/18:1(11Z)) + Glycerol 3-phosphate => Cytidine monophosphate + PGP(18:1(9Z)/18:1(11Z)); enzyme: CDP-diacylglycerol--glycerol-3-phosphate 3-phosphatidyltransferase, mitochondrial (Pgs1); EC 2.7.8.5
7. Water + PGP(18:1(9Z)/18:1(11Z)) => PG(18:1(9Z)/18:1(11Z)) + Phosphate; enzyme: Phosphatidylglycerophosphatase and protein-tyrosine phosphatase 1 (Ptpmt1)
8. PG(18:1(9Z)/18:1(11Z)) + CDP-DG(22:6(4Z,7Z,10Z,13Z,16Z,19Z)/16:0) => Cytidine monophosphate + CL(18:1(9Z)/18:1(11Z)/22:6(4Z,7Z,10Z,13Z,16Z,19Z)/16:0); enzyme: Cardiolipin synthase (CMP-forming) (Crls1)

Linked pathways
Glycolysis via Dihydroxyacetone phosphate

Proteins
Glycerol-3-phosphate acyltransferase 1, mitochondrial (Gpam, Q61586); Phosphatidylglycerophosphatase and protein-tyrosine phosphatase 1 (Ptpmt1, Q66GT5); CDP-diacylglycerol--glycerol-3-phosphate 3-phosphatidyltransferase, mitochondrial (Pgs1, Q8BHF7); Phosphatidate cytidylyltransferase 2 (Cds2, Q99L43); 1-acyl-sn-glycerol-3-phosphate acyltransferase epsilon (Agpat5, Q9D1E8); Cardiolipin synthase (CMP-forming) (Crls1, Q80ZM8); Glycerol-3-phosphate dehydrogenase [NAD(+)], cytoplasmic (Gpd1, P13707)

Metabolites
CDP-DG(18:1(9Z)/18:1(11Z)); CDP-DG(22:6(4Z,7Z,10Z,13Z,16Z,19Z)/16:0); CL(18:1(9Z)/18:1(11Z)/22:6(4Z,7Z,10Z,13Z,16Z,19Z)/16:0); Coenzyme A; Cytidine monophosphate; Cytidine triphosphate; Dihydroxyacetone phosphate; Glycerol 3-phosphate; Hydrogen Ion; LPA(18:1(9Z)/0:0); NAD; NADH; Oleoyl-CoA; PA(18:1(9Z)/18:1(11Z)); PG(18:1(9Z)/18:1(11Z)); PGP(18:1(9Z)/18:1(11Z)); Phosphate; Pyrophosphate; Water; cis-Vaccenoyl-CoA